Cardiolipin Biosynthesis CL(20:5(5Z,8Z,11Z,14Z,17Z)/18:2(9Z,12Z)/22:6(4Z,7Z,10Z,13Z,16Z,19Z)/18:0) (SMP0243217)

Organism: Homo sapiens
Category: Metabolite Pathway / Metabolic

Description:
Cardiolipin (CL) is an important component of the inner mitochondrial membrane where it constitutes about 20% of the total lipid composition. It is essential for the optimal function of numerous enzymes that are involved in mitochondrial energy metabolism (Wikipedia). Cardiolipin biosynthesis occurs mainly in the mitochondria, but there also exists an alternative synthesis route for CDP-diacylglycerol that takes place in the endoplasmic reticulum. This second route may supplement this pathway. All membrane-localized enzymes are coloured dark green in the image. First, dihydroxyacetone phosphate (or glycerone phosphate) from glycolysis is used by the cytosolic enzyme glycerol-3-phosphate dehydrogenase [NAD(+)] to synthesize sn-glycerol 3-phosphate. Second, the mitochondrial outer membrane enzyme glycerol-3-phosphate acyltransferase esterifies an acyl-group to the sn-1 position of sn-glycerol 3-phosphate to form 1-acyl-sn-glycerol 3-phosphate (lysophosphatidic acid or LPA). Third, the enzyme 1-acyl-sn-glycerol-3-phosphate acyltransferase converts LPA into phosphatidic acid (PA or 1,2-diacyl-sn-glycerol 3-phosphate) by esterifying an acyl-group to the sn-2 position of the glycerol backbone. PA is then transferred to the inner mitochondrial membrane to continue cardiolipin synthesis. Fourth, magnesium-dependent phosphatidate cytidylyltransferase catalyzes the conversion of PA into CDP-diacylglycerol. Fifth, CDP-diacylglycerol--glycerol-3-phosphate 3-phosphatidyltransferase synthesizes phosphatidylglycerophosphate (PGP). Sixth, phosphatidylglycerophosphatase and protein-tyrosine phosphatase dephosphorylates PGP to form phosphatidylglycerol (PG). Last, cardiolipin synthase catalyzes the synthesis of cardiolipin by transferring a phosphatidyl group from a second CDP-diacylglycerol to PG. It requires a divalent metal cation cofactor.

Reactions among these elements:
1. Dihydroxyacetone phosphate + NADH => Glycerol 3-phosphate + NAD; enzyme: Glycerol-3-phosphate dehydrogenase [NAD(+)], cytoplasmic (GPD1)
2. Eicosapentaenoyl-CoA + Glycerol 3-phosphate => Coenzyme A + LysoPA(20:5(5Z,8Z,11Z,14Z,17Z)/0:0); enzyme: Glycerol-3-phosphate acyltransferase (GPAM)

Proteins:
Glycerol-3-phosphate dehydrogenase [NAD(+)], cytoplasmic (GPD1, P21695); 1-Acyl-sn-glycerol-3-phosphate acyltransferase epsilon (AGPAT5, Q9NUQ2); Phosphatidate cytidylyltransferase 2 (CDS2, O95674); CDP-diacylglycerol--glycerol-3-phosphate 3-phosphatidyltransferase, mitochondrial (PGS1, Q32NB8); Phosphatidylglycerophosphatase and protein-tyrosine phosphatase 1 (PTPMT1, Q8WUK0); Cardiolipin synthase (CRLS1, Q9UJA2); Glycerol-3-phosphate acyltransferase

Genes in the diagram:
GPAM

Metabolites:
CDP-DG(22:6(4Z,7Z,10Z,13Z,16Z,19Z)/18:0); Coenzyme A; Cytidine monophosphate; Cytidine triphosphate; Dihydroxyacetone phosphate; Eicosapentaenoyl-CoA; Glycerol 3-phosphate; Hydrogen Ion; Linoleoyl-CoA; LysoPA(20:5(5Z,8Z,11Z,14Z,17Z)/0:0); NAD; NADH; PA(20:5(5Z,8Z,11Z,14Z,17Z)/18:2(9Z,12Z)); PG(16:0/16:0); Phosphate; Pyrophosphate; Water

References:
PMID 16678169, PMID 21173190, PMID 22409430, PMID 18238778, PMID 16460752, PMID 24549054, PMID 7772607, PMID 14702039, PMID 17974005